One subsystem of CA1 (SystemsBioinformatics/pub-data), a genome-scale metabolic model of Pseudomonas putida KT2440: 22 reactions and 21 genes.
The model file names no subsystems; reactions are grouped by the subsystem or pathway that their identifiers have in BiGG, VMH, KEGG or MetaCyc, so a group may be only a fragment of its pathway.

1. Adenylosuccinate synthase, EC 6.3.4.4
   GTP + L-Aspartate + IMP -> Phosphate + 2 H+ + GDP + N6-(1,2-Dicarboxyethyl)-AMP  (cytosol)
   Genes: PP_4889
   Note: BioCyc: META:ADENYLOSUCCINATE-SYNTHASE-RXN
BioPath Reaction: RXN01479
MetaNetX (MNX) Equation: MNXR68295
KEGG Reaction: R01135
RHEA: 15753;15754;15755;15756
UniPathway Reaction: UCR01135;UER00335

2. Adenylsuccinate lyase, EC 4.3.2.2
   N6-(1,2-Dicarboxyethyl)-AMP <-> AMP + Fumarate  (cytosol)
   Genes: PP_4016
   Note: BioCyc: META:AMPSYN-RXN
BioPath Reaction: RXN00398
MetaNetX (MNX) Equation: MNXR514
KEGG Reaction: R01083
RHEA: 16853;16854;16855;16856
UniPathway Reaction: UCR01083;UER00336

3. Adenylosuccinate lyase, EC 4.3.2.2
   (S)-2-[5-Amino-1-(5-phospho-D-ribosyl)imidazole-4-carboxamido]succinate <-> 5-Amino-1-(5-Phospho-D-ribosyl)imidazole-4-carboxamide + Fumarate  (cytosol)
   Genes: PP_4016
   Note: BioCyc: META:AICARSYN-RXN
BioPath Reaction: RXN01106
MetaNetX (MNX) Equation: MNXR515
KEGG Reaction: R04559
RHEA: 23920;23921;23922;23923
UniPathway Reaction: UCR04559;UER00132

4. Phosphoribosylaminoimidazolecarboxamide formyltransferase, EC 2.1.2.3
   10-Formyltetrahydrofolate + 5-Amino-1-(5-Phospho-D-ribosyl)imidazole-4-carboxamide <-> 5-Formamido-1-(5-phospho-D-ribosyl)imidazole-4-carboxamide + 5,6,7,8-Tetrahydrofolate  (cytosol)
   Genes: PP_4822
   Note: BioPath Reaction: RXN00808
MetaNetX (MNX) Equation: MNXR588
KEGG Reaction: R04560
RHEA: 22192;22193;22194;22195
UniPathway Reaction: UCR04560;UER00133

5. IMP cyclohydrolase, EC 3.5.4.10
   H2O + IMP <-> 5-Formamido-1-(5-phospho-D-ribosyl)imidazole-4-carboxamide  (cytosol)
   Genes: PP_4822
   Note: BioCyc: META:IMPCYCLOHYDROLASE-RXN
BioPath Reaction: RXN00218
MetaNetX (MNX) Equation: MNXR3099
KEGG Reaction: R01127
RHEA: 18445;18446;18447;18448
UniPathway Reaction: UCR01127;UER00135

6. Phosphoribosylglycinamide formyltransferase, EC 2.1.2.2
   10-Formyltetrahydrofolate + N1-(5-Phospho-D-ribosyl)glycinamide <-> H+ + 5,6,7,8-Tetrahydrofolate + N2-Formyl-N1-(5-phospho-D-ribosyl)glycinamide  (cytosol)
   Genes: PP_1664
   Note: BioPath Reaction: RXN00351
MetaNetX (MNX) Equation: MNXR2551
KEGG Reaction: R04325
RHEA: 15053;15054;15055;15056
UniPathway Reaction: UCR04325;UER00126

7. Phosphoribosylformylglycinamidine synthase, EC 6.3.5.3
   ATP + H2O + L-Glutamine + N2-Formyl-N1-(5-phospho-D-ribosyl)glycinamide -> ADP + L-Glutamate + Phosphate + H+ + 2-(Formamido)-N1-(5-phospho-D-ribosyl)acetamidine  (cytosol)
   Genes: PP_1037
   Note: BioCyc: META:FGAMSYN-RXN
BioPath Reaction: RXN00417
MetaNetX (MNX) Equation: MNXR55855
KEGG Reaction: R04463
RHEA: 17129;17130;17131;17132
UniPathway Reaction: UCR04463;UER00128

8. Phosphoribosylaminoimidazole synthase, EC 6.3.3.1
   ATP + 2-(Formamido)-N1-(5-phospho-D-ribosyl)acetamidine -> ADP + Phosphate + 2 H+ + 5-amino-1-(5-phospho-D-ribosyl)imidazole  (cytosol)
   Genes: PP_1665
   Note: BioCyc: META:AIRS-RXN
BioPath Reaction: RXN00013
MetaNetX (MNX) Equation: MNXR84002
KEGG Reaction: R04208
RHEA: 23032;23033;23034;23035
UniPathway Reaction: UCR04208;UER00129

9. Aspartate carbamoyltransferase, EC 2.1.3.2
   L-Aspartate + Carbamoyl phosphate -> Phosphate + H+ + N-Carbamoyl-L-aspartate  (cytosol)
   Genes: PP_4998
   Note: BioCyc: META:ASPCARBTRANS-RXN
BioPath Reaction: RXN00366
MetaNetX (MNX) Equation: MNXR856
KEGG Reaction: R01397
RHEA: 20013;20014;20015;20016
UniPathway Reaction: UCR01397;UER00116

10. Dihydroorotase, EC 3.5.2.3
   H2O + (S)-Dihydroorotate <-> H+ + N-Carbamoyl-L-aspartate  (cytosol)
   Genes: PP_1086 or PP_4999
   Note: BioCyc: META:DIHYDROOROT-RXN
BioPath Reaction: RXN00773;RXN01007
MetaNetX (MNX) Equation: MNXR1576
KEGG Reaction: R01993
RHEA: 24296;24297;24298;24299
UniPathway Reaction: UCR01993;UER00117

11. CTP synthase (glutamine), EC 6.3.4.2
   ATP + H2O + L-Glutamine + UTP -> ADP + L-Glutamate + Phosphate + 2 H+ + CTP  (cytosol)
   Genes: PP_1610
   Note: BioCyc: META:CTPSYN-RXN
BioPath Reaction: RXN00356
MetaNetX (MNX) Equation: MNXR32700
RHEA: 26426;26427;26428;26429
KEGG Reaction: R00573

12. Dihydoorotic acid dehydrogenase  irreversible, EC 1.3.99.11
   O2 + (S)-Dihydroorotate -> Hydrogen peroxide + Orotate  (cytosol)
   Genes: PP_2095
   Note: RHEA: 15441;15442;15443;15444
BioPath Reaction: RXN00151
MetaNetX (MNX) Equation: MNXR1569

13. Orotate phosphoribosyltransferase, EC 2.4.2.10
   Diphosphate + Orotidine 5'-phosphate <-> 5-Phospho-alpha-D-ribose 1-diphosphate + Orotate  (cytosol)
   Genes: PP_5291
   Note: BioCyc: META:OROPRIBTRANS-RXN
BioPath Reaction: RXN00412
MetaNetX (MNX) Equation: MNXR69599
KEGG Reaction: R01870
RHEA: 10380;10381;10382;10383
UniPathway Reaction: UCR01870;UER00119

14. Glutamine phosphoribosyldiphosphate amidotransferase, EC 2.4.2.14
   H2O + 5-Phospho-alpha-D-ribose 1-diphosphate + L-Glutamine -> L-Glutamate + Diphosphate + 5-Phospho-beta-D-ribosylamine  (cytosol)
   Genes: PP_2000
   Note: BioCyc: META:PRPPAMIDOTRANS-RXN
BioPath Reaction: RXN01011
MetaNetX (MNX) Equation: MNXR69167
KEGG Reaction: R01072
RHEA: 14905;14906;14907;14908
UniPathway Reaction: UCR01072;UER00124

15. Phosphoribosylglycinamide synthase, EC 6.3.4.13
   ATP + Glycine + 5-Phospho-beta-D-ribosylamine <-> ADP + Phosphate + H+ + N1-(5-Phospho-D-ribosyl)glycinamide  (cytosol)
   Genes: PP_4823
   Note: BioCyc: META:GLYRIBONUCSYN-RXN
BioPath Reaction: RXN00647
MetaNetX (MNX) Equation: MNXR69784
UniPathway Reaction: UCR04144;UER00125
KEGG Reaction: R04144

16. GAR transformylase-T, EC 2.1.2.-
   ATP + Formate + N1-(5-Phospho-D-ribosyl)glycinamide -> ADP + Phosphate + H+ + N2-Formyl-N1-(5-phospho-D-ribosyl)glycinamide  (cytosol)
   Genes: PP_1457
   Note: BioCyc: META:GARTRANSFORMYL2-RXN
MetaNetX (MNX) Equation: MNXR2552
KEGG Reaction: R06974
RHEA: 24829;24830;24831;24832
UniPathway Reaction: UCR06974;UER00127

17. IMP dehydrogenase, EC 1.1.1.205
   H2O + NAD+ + IMP -> H+ + NADH + Xanthosine 5'-phosphate  (cytosol)
   Genes: PP_0202 or PP_1031
   Note: BioCyc: META:IMP-DEHYDROG-RXN
BioPath Reaction: RXN00783
MetaNetX (MNX) Equation: MNXR3100
KEGG Reaction: R01130
RHEA: 11708;11709;11710;11711
UniPathway Reaction: UCR01130;UER00295

18. GMP synthase, EC 6.3.5.2
   ATP + Ammonium + Xanthosine 5'-phosphate -> 2 H+ + AMP + Diphosphate + GMP  (cytosol)
   Genes: PP_1842
   Note: MetaNetX (MNX) Equation: MNXR83052

19. Guanylate kinase  GMPdATP, EC 2.7.4.8
   DATP + GMP <-> GDP + DADP  (cytosol)
   Note: MetaNetX (MNX) Equation: MNXR69139

20. GMP synthase, EC 6.3.5.2
   ATP + H2O + L-Glutamine + Xanthosine 5'-phosphate -> L-Glutamate + 2 H+ + AMP + Diphosphate + GMP  (cytosol)
   Genes: PP_1032 or PP_1842
   Note: BioCyc: META:GMP-SYN-GLUT-RXN
BioPath Reaction: RXN00486
MetaNetX (MNX) Equation: MNXR32727
KEGG Reaction: R01231
RHEA: 11680;11681;11682;11683
UniPathway Reaction: UCR01231;UER00296

21. Orotidine-5'-phosphate decarboxylase, EC 4.1.1.23
   H+ + Orotidine 5'-phosphate -> CO2 + UMP  (cytosol)
   Genes: PP_1815
   Note: BioCyc: META:OROTPDECARB-RXN
BioPath Reaction: RXN01040
MetaNetX (MNX) Equation: MNXR3967
KEGG Reaction: R00965
RHEA: 11596;11597;11598;11599
UniPathway Reaction: UCR00965;UER00120

22. Phosphoribosylaminoimidazolesuccinocarboxamide synthase, EC 6.3.2.6
   ATP + L-Aspartate + 5-amino-1-(5-phospho-D-ribosyl)imidazole-4-carboxylate -> ADP + Phosphate + H+ + (S)-2-[5-Amino-1-(5-phospho-D-ribosyl)imidazole-4-carboxamido]succinate  (cytosol)
   Genes: PP_1240
   Note: BioCyc: META:SAICARSYN-RXN
BioPath Reaction: RXN00534
MetaNetX (MNX) Equation: MNXR84003
KEGG Reaction: R04591
RHEA: 22628;22629;22630;22631
UniPathway Reaction: UCR04591;UER00131

Subsystem: Purine and Pyrimidine Biosynthesis